Glycine, serine and threonine metabolism in an organism or community that the file does not name
Subsystem of VcorneaeATCC50505 (maureencarey/paradigm), a genome-scale metabolic model of an organism or community that the file does not name. It holds 3 reactions and 3 genes.
The model file names no subsystems; reactions are grouped by the subsystem or pathway that their identifiers have in BiGG, VMH, KEGG or MetaCyc, so a group may be only a fragment of its pathway.

reaction | equation | compartment | EC | gene rule | PMID
2-Oxobutanoate dehydrogenase, cytosolic | 2-Oxobutanoate + CoA + NAD+ -> CO2 + NADH + Propanoyl-CoA | cytoplasm | - | VICG_00791-t26_1-p1 | -
Acetyl-CoA:glycine C-acetyltransferase | Acetyl-CoA + Glycine -> L-2-Amino-3-oxobutanoate + CoA + H+ | cytoplasm | 2.3.1.29, 2.3.1.37 | VICG_02003-t26_1-p1 | -
Glycolate dehydrogenase | Oxidized ferredoxin + Glycolate -> Reduced ferredoxin + Glyoxylate | cytoplasm | - | VICG_00167-t26_1-p1 | -